Reactions with no subsystem in Homo sapiens (part 33 of 94)
Subsystem of ecHuman-GEM-isozyme (HanhanXioyoge/ECOMAP), a genome-scale metabolic model of Homo sapiens. It holds 22044 reactions and 1890 genes.

8230. 4-(2-aminoethyl)-1,2-benzenediol:oxygen oxidoreductase(deaminating)(flavin-containing), EC 1.4.3.4, 1.4.3.6, 1.4.3.21, 1.4.3.22
   dopamine + H2O + O2 -> 3,4-dihydroxyphenylacetaldehyde + H+ + H2O2 + NH3  (cytosol)
   Genes: AOC3

8231. 4-(2-aminoethyl)-1,2-benzenediol:oxygen oxidoreductase(deaminating)(flavin-containing), EC 1.4.3.4, 1.4.3.6, 1.4.3.21, 1.4.3.22
   dopamine + H2O + O2 -> 3,4-dihydroxyphenylacetaldehyde + H+ + H2O2 + NH3  (cytosol)
   Genes: AOC2

8232. 4-(2-aminoethyl)-1,2-benzenediol:oxygen oxidoreductase(deaminating)(flavin-containing), EC 1.4.3.4, 1.4.3.6, 1.4.3.21, 1.4.3.22
   dopamine + H2O + O2 -> 3,4-dihydroxyphenylacetaldehyde + H+ + H2O2 + NH3  (cytosol)
   Genes: MAOA

8233. S-Adenosyl-L-methionine:catechol O-methyltransferase, EC 2.1.1.6
   dopamine + SAM -> 3-methoxytyramine + H+ + SAH  (cytosol)
   Genes: COMT

8234. S-Adenosyl-L-methionine:catechol O-methyltransferase, EC 2.1.1.6
   dopamine + SAM -> 3-methoxytyramine + H+ + SAH  (cytosol)
   Genes: LRRC51

8235. (reversible)
   dopamine + formaldehyde -> 6,7-dihydroxy-1,2,3,4-tetrahydroisoquinoline + H2O  (cytosol)

8236. MAR06807
   6,7-dihydroxy-1,2,3,4-tetrahydroisoquinoline + H2O -> dopamine + formaldehyde  (cytosol)

8237. MAR06808_EXP_1, EC 1.11.1.7
   dopamine + H2O2 -> dopamine-O-quinone + 2 H2O  (cytosol)
   Genes: PRDX6

8238. (reversible), EC 2.5.1.18
   dopamine-O-quinone + GSH -> 5-S-glutathionyl-dopamine  (cytosol)
   Genes: MGST1

8239. MAR06811_EXP_1, EC 2.5.1.18
   5-S-glutathionyl-dopamine -> dopamine-O-quinone + GSH  (cytosol)
   Genes: MGST1

8240. (reversible), EC 2.5.1.18
   dopamine-O-quinone + GSH -> 5-S-glutathionyl-dopamine  (cytosol)
   Genes: MGST3

8241. MAR06811_EXP_10, EC 2.5.1.18
   5-S-glutathionyl-dopamine -> dopamine-O-quinone + GSH  (cytosol)
   Genes: MGST3

8242. (reversible), EC 2.5.1.18
   dopamine-O-quinone + GSH -> 5-S-glutathionyl-dopamine  (cytosol)
   Genes: GSTO1

8243. MAR06811_EXP_11, EC 2.5.1.18
   5-S-glutathionyl-dopamine -> dopamine-O-quinone + GSH  (cytosol)
   Genes: GSTO1

8244. (reversible), EC 2.5.1.18
   dopamine-O-quinone + GSH -> 5-S-glutathionyl-dopamine  (cytosol)
   Genes: HPGDS

8245. MAR06811_EXP_12, EC 2.5.1.18
   5-S-glutathionyl-dopamine -> dopamine-O-quinone + GSH  (cytosol)
   Genes: HPGDS

8246. (reversible), EC 2.5.1.18
   dopamine-O-quinone + GSH -> 5-S-glutathionyl-dopamine  (cytosol)
   Genes: GSTM4

8247. MAR06811_EXP_13, EC 2.5.1.18
   5-S-glutathionyl-dopamine -> dopamine-O-quinone + GSH  (cytosol)
   Genes: GSTM4

8248. (reversible), EC 2.5.1.18
   dopamine-O-quinone + GSH -> 5-S-glutathionyl-dopamine  (cytosol)
   Genes: GSTA4

8249. MAR06811_EXP_14, EC 2.5.1.18
   5-S-glutathionyl-dopamine -> dopamine-O-quinone + GSH  (cytosol)
   Genes: GSTA4

8250. (reversible), EC 2.5.1.18
   dopamine-O-quinone + GSH -> 5-S-glutathionyl-dopamine  (cytosol)
   Genes: GSTA3

8251. MAR06811_EXP_15, EC 2.5.1.18
   5-S-glutathionyl-dopamine -> dopamine-O-quinone + GSH  (cytosol)
   Genes: GSTA3

8252. (reversible), EC 2.5.1.18
   dopamine-O-quinone + GSH -> 5-S-glutathionyl-dopamine  (cytosol)
   Genes: GSTA5

8253. MAR06811_EXP_16, EC 2.5.1.18
   5-S-glutathionyl-dopamine -> dopamine-O-quinone + GSH  (cytosol)
   Genes: GSTA5

8254. (reversible), EC 2.5.1.18
   dopamine-O-quinone + GSH -> 5-S-glutathionyl-dopamine  (cytosol)
   Genes: GSTK1

8255. MAR06811_EXP_17, EC 2.5.1.18
   5-S-glutathionyl-dopamine -> dopamine-O-quinone + GSH  (cytosol)
   Genes: GSTK1

8256. (reversible), EC 2.5.1.18
   dopamine-O-quinone + GSH -> 5-S-glutathionyl-dopamine  (cytosol)
   Genes: GSTM2

8257. MAR06811_EXP_18, EC 2.5.1.18
   5-S-glutathionyl-dopamine -> dopamine-O-quinone + GSH  (cytosol)
   Genes: GSTM2

8258. (reversible), EC 2.5.1.18
   dopamine-O-quinone + GSH -> 5-S-glutathionyl-dopamine  (cytosol)
   Genes: GSTA1

8259. MAR06811_EXP_19, EC 2.5.1.18
   5-S-glutathionyl-dopamine -> dopamine-O-quinone + GSH  (cytosol)
   Genes: GSTA1

8260. (reversible), EC 2.5.1.18
   dopamine-O-quinone + GSH -> 5-S-glutathionyl-dopamine  (cytosol)
   Genes: GSTO2

8261. MAR06811_EXP_2, EC 2.5.1.18
   5-S-glutathionyl-dopamine -> dopamine-O-quinone + GSH  (cytosol)
   Genes: GSTO2

8262. (reversible), EC 2.5.1.18
   dopamine-O-quinone + GSH -> 5-S-glutathionyl-dopamine  (cytosol)
   Genes: GSTA2

8263. MAR06811_EXP_20, EC 2.5.1.18
   5-S-glutathionyl-dopamine -> dopamine-O-quinone + GSH  (cytosol)
   Genes: GSTA2

8264. (reversible), EC 2.5.1.18
   dopamine-O-quinone + GSH -> 5-S-glutathionyl-dopamine  (cytosol)
   Genes: GSTP1

8265. MAR06811_EXP_3, EC 2.5.1.18
   5-S-glutathionyl-dopamine -> dopamine-O-quinone + GSH  (cytosol)
   Genes: GSTP1

8266. (reversible), EC 2.5.1.18
   dopamine-O-quinone + GSH -> 5-S-glutathionyl-dopamine  (cytosol)
   Genes: MGST2

8267. MAR06811_EXP_4, EC 2.5.1.18
   5-S-glutathionyl-dopamine -> dopamine-O-quinone + GSH  (cytosol)
   Genes: MGST2

8268. (reversible), EC 2.5.1.18
   dopamine-O-quinone + GSH -> 5-S-glutathionyl-dopamine  (cytosol)
   Genes: GSTZ1

8269. MAR06811_EXP_5, EC 2.5.1.18
   5-S-glutathionyl-dopamine -> dopamine-O-quinone + GSH  (cytosol)
   Genes: GSTZ1

8270. (reversible), EC 2.5.1.18
   dopamine-O-quinone + GSH -> 5-S-glutathionyl-dopamine  (cytosol)
   Genes: GSTT2B

8271. MAR06811_EXP_6, EC 2.5.1.18
   5-S-glutathionyl-dopamine -> dopamine-O-quinone + GSH  (cytosol)
   Genes: GSTT2B

8272. (reversible), EC 2.5.1.18
   dopamine-O-quinone + GSH -> 5-S-glutathionyl-dopamine  (cytosol)
   Genes: GSTM1

8273. MAR06811_EXP_7, EC 2.5.1.18
   5-S-glutathionyl-dopamine -> dopamine-O-quinone + GSH  (cytosol)
   Genes: GSTM1

8274. (reversible), EC 2.5.1.18
   dopamine-O-quinone + GSH -> 5-S-glutathionyl-dopamine  (cytosol)
   Genes: GSTM5

8275. MAR06811_EXP_8, EC 2.5.1.18
   5-S-glutathionyl-dopamine -> dopamine-O-quinone + GSH  (cytosol)
   Genes: GSTM5

8276. (reversible), EC 2.5.1.18
   dopamine-O-quinone + GSH -> 5-S-glutathionyl-dopamine  (cytosol)
   Genes: GSTM3

8277. MAR06811_EXP_9, EC 2.5.1.18
   5-S-glutathionyl-dopamine -> dopamine-O-quinone + GSH  (cytosol)
   Genes: GSTM3

8278. MAR06813_EXP_1, EC 1.11.1.7, 1.11.1.8, 1.11.2.2
   dopamine-O-quinone + H2O2 -> dopaminochrome + H+ + 2 H2O  (cytosol)
   Genes: MPO

8279. MAR06817, EC 1.6.5.5
   dopaminochrome + H+ + NADPH -> leukoaminochrome + NADP+  (cytosol)
   Genes: CRYZ

8280. (reversible), EC 1.6.5.5
   leukoaminochrome + NADP+ -> dopaminochrome + H+ + NADPH  (cytosol)
   Genes: CRYZ

8281. 2, 3-Dihydro-1H-Indole-5, 6-Dione Tautomerization (reversible)
   dopaminochrome -> 2,3-Dihydro-1H-Indole-5,6-Dione  (cytosol)

8282. Dt-Diaphorase: NADP Quinone Oxireductase
   H+ + 2,3-Dihydro-1H-Indole-5,6-Dione + NADPH -> leukoaminochrome + NADP+  (cytosol)
   Genes: NQO1

8283. Leukoaminochrome Autoxidation
   leukoaminochrome + O2 -> H2O2 + 2,3-Dihydro-1H-Indole-5,6-Dione  (cytosol)

8284. Dt-Diaphorase: NAD Quinone Oxireductase
   H+ + 2,3-Dihydro-1H-Indole-5,6-Dione + NADH -> leukoaminochrome + NAD+  (cytosol)
   Genes: NQO1

8285. 2, 3-Dihydro-1H-Indole-5, 6-Dione Tautomerization
   2,3-Dihydro-1H-Indole-5,6-Dione -> dopaminochrome  (cytosol)

8286. Tyrosinase: 5, 6-Dihydroxyindole Oxygen Oxidoreductase, EC 1.14.18.1
   2 dopaminochrome + O2 -> 2 H2O + 2 indole-5,6-quinone  (cytosol)
   Genes: TYR

8287. MAR08540
   5,6-dihydroxyindole-2-carboxylate + O2 + indole-5,6-quinone -> H2O + eumelanin  (cytosol)

8288. 2, 3-Dihydro-1H-Indole-5, 6-Dione Glutathione Conjugation, EC 2.5.1.18
   GSH + 2,3-Dihydro-1H-Indole-5,6-Dione -> 4-S-Glutathionyl-5,6-Dihydroxyindoline  (cytosol)
   Genes: GSTM2

8289. 2, 3-Dihydro-1H-Indole-5, 6-Dione Glutathione Conjugation (reversible), EC 2.5.1.18
   4-S-Glutathionyl-5,6-Dihydroxyindoline -> GSH + 2,3-Dihydro-1H-Indole-5,6-Dione  (cytosol)
   Genes: GSTM2

8290. (R)-S-Lactoylglutathione methylglyoxal-lyase (isomerizing), EC 4.4.1.5
   GSH + methylglyoxal -> (R)-S-lactoylglutathione  (cytosol)
   Genes: GLOD4

8291. (R)-S-Lactoylglutathione hydrolase, EC 3.1.2.6
   (R)-S-lactoylglutathione + H2O -> D-lactate + GSH + H+  (cytosol)
   Genes: HAGHL

8292. glutathione:hydrogen-peroxide oxidoreductase, EC 1.11.1.9, 1.11.1.15
   2 GSH + H2O2 -> GSSG + 2 H2O  (cytosol)
   Genes: GPX7

8293. glutathione:hydrogen-peroxide oxidoreductase, EC 1.11.1.9, 1.11.1.15
   2 GSH + H2O2 -> GSSG + 2 H2O  (cytosol)
   Genes: GPX6

8294. glutathione:hydrogen-peroxide oxidoreductase, EC 1.11.1.9, 1.11.1.15
   2 GSH + H2O2 -> GSSG + 2 H2O  (cytosol)
   Genes: GPX3

8295. glutathione:hydrogen-peroxide oxidoreductase, EC 1.11.1.9, 1.11.1.15
   2 GSH + H2O2 -> GSSG + 2 H2O  (cytosol)
   Genes: GPX5

8296. glutathione:hydrogen-peroxide oxidoreductase, EC 1.11.1.9, 1.11.1.15
   2 GSH + H2O2 -> GSSG + 2 H2O  (cytosol)
   Genes: GPX1

8297. glutathione:hydrogen-peroxide oxidoreductase, EC 1.11.1.9, 1.11.1.15
   2 GSH + H2O2 -> GSSG + 2 H2O  (cytosol)
   Genes: PRDX1

8298. glutathione:hydrogen-peroxide oxidoreductase, EC 1.11.1.9, 1.11.1.15
   2 GSH + H2O2 -> GSSG + 2 H2O  (cytosol)
   Genes: PRDX6

8299. glutathione:hydrogen-peroxide oxidoreductase, EC 1.11.1.9, 1.11.1.15
   2 GSH + H2O2 -> GSSG + 2 H2O  (cytosol)
   Genes: PRDX5

8300. glutathione:hydrogen-peroxide oxidoreductase, EC 1.11.1.9, 1.11.1.15
   2 GSH + H2O2 -> GSSG + 2 H2O  (cytosol)
   Genes: GPX8

8301. glutathione:hydrogen-peroxide oxidoreductase, EC 1.11.1.9, 1.11.1.15
   2 GSH + H2O2 -> GSSG + 2 H2O  (cytosol)
   Genes: PRDX3

8302. glutathione:hydrogen-peroxide oxidoreductase, EC 1.11.1.9, 1.11.1.15
   2 GSH + H2O2 -> GSSG + 2 H2O  (cytosol)
   Genes: GPX4

8303. glutathione:hydrogen-peroxide oxidoreductase, EC 1.11.1.9, 1.11.1.15
   2 GSH + H2O2 -> GSSG + 2 H2O  (cytosol)
   Genes: PRDX2

8304. glutathione:hydrogen-peroxide oxidoreductase, EC 1.11.1.9, 1.11.1.15
   2 GSH + H2O2 -> GSSG + 2 H2O  (cytosol)
   Genes: GPX2

8305. glutathione gamma-glutamylaminopeptidase, EC 2.3.2.2, 3.4.11.4
   GSH + H2O -> cys-gly + glutamate  (cytosol)
   Genes: GGT5

8306. L-cysteinylglycine dipeptidase, EC 3.4.11.1, 3.4.11.2
   cys-gly + H2O -> cysteine + glycine  (cytosol)
   Genes: LAP3

8307. L-cysteinylglycine dipeptidase, EC 3.4.11.1, 3.4.11.2
   cys-gly + H2O -> cysteine + glycine  (cytosol)
   Genes: NPEPPS

8308. L-cysteinylglycine dipeptidase, EC 3.4.11.1, 3.4.11.2
   cys-gly + H2O -> cysteine + glycine  (cytosol)
   Genes: ANPEP

8309. glutathione gamma-glutamylaminopeptidase, EC 2.3.2.2, 3.4.11.4
   GSH + H2O -> cys-gly + glutamate  (cytosol)
   Genes: GGT1

8310. glutathione gamma-glutamylaminopeptidase, EC 2.3.2.2, 3.4.11.4
   GSH + H2O -> cys-gly + glutamate  (cytosol)
   Genes: GGTLC2

8311. glutathione gamma-glutamylaminopeptidase, EC 2.3.2.2, 3.4.11.4
   GSH + H2O -> cys-gly + glutamate  (cytosol)
   Genes: GGT7

8312. glutathione gamma-glutamylaminopeptidase, EC 2.3.2.2, 3.4.11.4
   GSH + H2O -> cys-gly + glutamate  (cytosol)
   Genes: GGT6

8313. glutathione gamma-glutamylaminopeptidase, EC 2.3.2.2, 3.4.11.4
   GSH + H2O -> cys-gly + glutamate  (cytosol)
   Genes: GGTLC3

8314. MAR05337_EXP_2, EC 2.5.1.-
   GSH + urocanate -> S-[2-carboxy-1-(1H-imidazol-4-yl)ethyl]glutathione  (cytosol)
   Genes: ARID4B

8315. (reversible), EC 2.5.1.-
   S-[2-carboxy-1-(1H-imidazol-4-yl)ethyl]glutathione -> GSH + urocanate  (cytosol)
   Genes: ARID4B

8316. MAR05337_EXP_3, EC 2.5.1.-
   GSH + urocanate -> S-[2-carboxy-1-(1H-imidazol-4-yl)ethyl]glutathione  (cytosol)
   Genes: DHDDS

8317. (reversible), EC 2.5.1.-
   S-[2-carboxy-1-(1H-imidazol-4-yl)ethyl]glutathione -> GSH + urocanate  (cytosol)
   Genes: DHDDS

8318. MAR05337_EXP_4, EC 2.5.1.-
   GSH + urocanate -> S-[2-carboxy-1-(1H-imidazol-4-yl)ethyl]glutathione  (cytosol)
   Genes: UBIAD1

8319. (reversible), EC 2.5.1.-
   S-[2-carboxy-1-(1H-imidazol-4-yl)ethyl]glutathione -> GSH + urocanate  (cytosol)
   Genes: UBIAD1

8320. MAR05337_EXP_5, EC 2.5.1.-
   GSH + urocanate -> S-[2-carboxy-1-(1H-imidazol-4-yl)ethyl]glutathione  (cytosol)
   Genes: TYW2

8321. (reversible), EC 2.5.1.-
   S-[2-carboxy-1-(1H-imidazol-4-yl)ethyl]glutathione -> GSH + urocanate  (cytosol)
   Genes: TYW2

8322. (reversible), EC 2.5.1.18
   GSH + L-dopaquinone -> 5-S-glutathionyl-L-dopa  (cytosol)
   Genes: MGST1

8323. MAR06883_EXP_1, EC 2.5.1.18
   5-S-glutathionyl-L-dopa -> GSH + L-dopaquinone  (cytosol)
   Genes: MGST1

8324. (reversible), EC 2.5.1.18
   GSH + L-dopaquinone -> 5-S-glutathionyl-L-dopa  (cytosol)
   Genes: MGST3

8325. MAR06883_EXP_10, EC 2.5.1.18
   5-S-glutathionyl-L-dopa -> GSH + L-dopaquinone  (cytosol)
   Genes: MGST3

8326. (reversible), EC 2.5.1.18
   GSH + L-dopaquinone -> 5-S-glutathionyl-L-dopa  (cytosol)
   Genes: GSTO1

8327. MAR06883_EXP_11, EC 2.5.1.18
   5-S-glutathionyl-L-dopa -> GSH + L-dopaquinone  (cytosol)
   Genes: GSTO1

8328. (reversible), EC 2.5.1.18
   GSH + L-dopaquinone -> 5-S-glutathionyl-L-dopa  (cytosol)
   Genes: HPGDS

8329. MAR06883_EXP_12, EC 2.5.1.18
   5-S-glutathionyl-L-dopa -> GSH + L-dopaquinone  (cytosol)
   Genes: HPGDS

8330. (reversible), EC 2.5.1.18
   GSH + L-dopaquinone -> 5-S-glutathionyl-L-dopa  (cytosol)
   Genes: GSTM4

8331. MAR06883_EXP_13, EC 2.5.1.18
   5-S-glutathionyl-L-dopa -> GSH + L-dopaquinone  (cytosol)
   Genes: GSTM4

8332. (reversible), EC 2.5.1.18
   GSH + L-dopaquinone -> 5-S-glutathionyl-L-dopa  (cytosol)
   Genes: GSTA4

8333. MAR06883_EXP_14, EC 2.5.1.18
   5-S-glutathionyl-L-dopa -> GSH + L-dopaquinone  (cytosol)
   Genes: GSTA4

8334. (reversible), EC 2.5.1.18
   GSH + L-dopaquinone -> 5-S-glutathionyl-L-dopa  (cytosol)
   Genes: GSTA3

8335. MAR06883_EXP_15, EC 2.5.1.18
   5-S-glutathionyl-L-dopa -> GSH + L-dopaquinone  (cytosol)
   Genes: GSTA3

8336. (reversible), EC 2.5.1.18
   GSH + L-dopaquinone -> 5-S-glutathionyl-L-dopa  (cytosol)
   Genes: GSTA5

8337. MAR06883_EXP_16, EC 2.5.1.18
   5-S-glutathionyl-L-dopa -> GSH + L-dopaquinone  (cytosol)
   Genes: GSTA5

8338. (reversible), EC 2.5.1.18
   GSH + L-dopaquinone -> 5-S-glutathionyl-L-dopa  (cytosol)
   Genes: GSTK1

8339. MAR06883_EXP_17, EC 2.5.1.18
   5-S-glutathionyl-L-dopa -> GSH + L-dopaquinone  (cytosol)
   Genes: GSTK1

8340. (reversible), EC 2.5.1.18
   GSH + L-dopaquinone -> 5-S-glutathionyl-L-dopa  (cytosol)
   Genes: GSTM2

8341. MAR06883_EXP_18, EC 2.5.1.18
   5-S-glutathionyl-L-dopa -> GSH + L-dopaquinone  (cytosol)
   Genes: GSTM2

8342. (reversible), EC 2.5.1.18
   GSH + L-dopaquinone -> 5-S-glutathionyl-L-dopa  (cytosol)
   Genes: GSTA1

8343. MAR06883_EXP_19, EC 2.5.1.18
   5-S-glutathionyl-L-dopa -> GSH + L-dopaquinone  (cytosol)
   Genes: GSTA1

8344. (reversible), EC 2.5.1.18
   GSH + L-dopaquinone -> 5-S-glutathionyl-L-dopa  (cytosol)
   Genes: GSTO2

8345. MAR06883_EXP_2, EC 2.5.1.18
   5-S-glutathionyl-L-dopa -> GSH + L-dopaquinone  (cytosol)
   Genes: GSTO2

8346. (reversible), EC 2.5.1.18
   GSH + L-dopaquinone -> 5-S-glutathionyl-L-dopa  (cytosol)
   Genes: GSTA2

8347. MAR06883_EXP_20, EC 2.5.1.18
   5-S-glutathionyl-L-dopa -> GSH + L-dopaquinone  (cytosol)
   Genes: GSTA2

8348. (reversible), EC 2.5.1.18
   GSH + L-dopaquinone -> 5-S-glutathionyl-L-dopa  (cytosol)
   Genes: GSTP1

8349. MAR06883_EXP_3, EC 2.5.1.18
   5-S-glutathionyl-L-dopa -> GSH + L-dopaquinone  (cytosol)
   Genes: GSTP1

8350. (reversible), EC 2.5.1.18
   GSH + L-dopaquinone -> 5-S-glutathionyl-L-dopa  (cytosol)
   Genes: MGST2

8351. MAR06883_EXP_4, EC 2.5.1.18
   5-S-glutathionyl-L-dopa -> GSH + L-dopaquinone  (cytosol)
   Genes: MGST2

8352. (reversible), EC 2.5.1.18
   GSH + L-dopaquinone -> 5-S-glutathionyl-L-dopa  (cytosol)
   Genes: GSTZ1

8353. MAR06883_EXP_5, EC 2.5.1.18
   5-S-glutathionyl-L-dopa -> GSH + L-dopaquinone  (cytosol)
   Genes: GSTZ1

8354. (reversible), EC 2.5.1.18
   GSH + L-dopaquinone -> 5-S-glutathionyl-L-dopa  (cytosol)
   Genes: GSTT2B

8355. MAR06883_EXP_6, EC 2.5.1.18
   5-S-glutathionyl-L-dopa -> GSH + L-dopaquinone  (cytosol)
   Genes: GSTT2B

8356. (reversible), EC 2.5.1.18
   GSH + L-dopaquinone -> 5-S-glutathionyl-L-dopa  (cytosol)
   Genes: GSTM1

8357. MAR06883_EXP_7, EC 2.5.1.18
   5-S-glutathionyl-L-dopa -> GSH + L-dopaquinone  (cytosol)
   Genes: GSTM1

8358. (reversible), EC 2.5.1.18
   GSH + L-dopaquinone -> 5-S-glutathionyl-L-dopa  (cytosol)
   Genes: GSTM5

8359. MAR06883_EXP_8, EC 2.5.1.18
   5-S-glutathionyl-L-dopa -> GSH + L-dopaquinone  (cytosol)
   Genes: GSTM5

8360. (reversible), EC 2.5.1.18
   GSH + L-dopaquinone -> 5-S-glutathionyl-L-dopa  (cytosol)
   Genes: GSTM3

8361. MAR06883_EXP_9, EC 2.5.1.18
   5-S-glutathionyl-L-dopa -> GSH + L-dopaquinone  (cytosol)
   Genes: GSTM3

8362. 4,5-dihydro-4-hydroxy-5-S-glutathionyl-benzo[a]pyrene glutathione-lyase (epoxide-forming) (reversible), EC 2.5.1.18
   benzo[a]pyrene-4,5-oxide + GSH + H+ -> 4,5-dihydro-4-hydroxy-5-S-glutathionyl-benzo[a]pyrene  (cytosol)
   Genes: MGST1

8363. 4,5-dihydro-4-hydroxy-5-S-glutathionyl-benzo[a]pyrene glutathione-lyase (epoxide-forming), EC 2.5.1.18
   4,5-dihydro-4-hydroxy-5-S-glutathionyl-benzo[a]pyrene -> benzo[a]pyrene-4,5-oxide + GSH + H+  (cytosol)
   Genes: MGST1

8364. 4,5-dihydro-4-hydroxy-5-S-glutathionyl-benzo[a]pyrene glutathione-lyase (epoxide-forming) (reversible), EC 2.5.1.18
   benzo[a]pyrene-4,5-oxide + GSH + H+ -> 4,5-dihydro-4-hydroxy-5-S-glutathionyl-benzo[a]pyrene  (cytosol)
   Genes: GSTM4

8365. 4,5-dihydro-4-hydroxy-5-S-glutathionyl-benzo[a]pyrene glutathione-lyase (epoxide-forming), EC 2.5.1.18
   4,5-dihydro-4-hydroxy-5-S-glutathionyl-benzo[a]pyrene -> benzo[a]pyrene-4,5-oxide + GSH + H+  (cytosol)
   Genes: GSTM4

8366. 4,5-dihydro-4-hydroxy-5-S-glutathionyl-benzo[a]pyrene glutathione-lyase (epoxide-forming) (reversible), EC 2.5.1.18
   benzo[a]pyrene-4,5-oxide + GSH + H+ -> 4,5-dihydro-4-hydroxy-5-S-glutathionyl-benzo[a]pyrene  (cytosol)
   Genes: GSTA4

8367. 4,5-dihydro-4-hydroxy-5-S-glutathionyl-benzo[a]pyrene glutathione-lyase (epoxide-forming), EC 2.5.1.18
   4,5-dihydro-4-hydroxy-5-S-glutathionyl-benzo[a]pyrene -> benzo[a]pyrene-4,5-oxide + GSH + H+  (cytosol)
   Genes: GSTA4

8368. 4,5-dihydro-4-hydroxy-5-S-glutathionyl-benzo[a]pyrene glutathione-lyase (epoxide-forming) (reversible), EC 2.5.1.18
   benzo[a]pyrene-4,5-oxide + GSH + H+ -> 4,5-dihydro-4-hydroxy-5-S-glutathionyl-benzo[a]pyrene  (cytosol)
   Genes: GSTA3

8369. 4,5-dihydro-4-hydroxy-5-S-glutathionyl-benzo[a]pyrene glutathione-lyase (epoxide-forming), EC 2.5.1.18
   4,5-dihydro-4-hydroxy-5-S-glutathionyl-benzo[a]pyrene -> benzo[a]pyrene-4,5-oxide + GSH + H+  (cytosol)
   Genes: GSTA3

8370. 4,5-dihydro-4-hydroxy-5-S-glutathionyl-benzo[a]pyrene glutathione-lyase (epoxide-forming) (reversible), EC 2.5.1.18
   benzo[a]pyrene-4,5-oxide + GSH + H+ -> 4,5-dihydro-4-hydroxy-5-S-glutathionyl-benzo[a]pyrene  (cytosol)
   Genes: GSTA5

8371. 4,5-dihydro-4-hydroxy-5-S-glutathionyl-benzo[a]pyrene glutathione-lyase (epoxide-forming), EC 2.5.1.18
   4,5-dihydro-4-hydroxy-5-S-glutathionyl-benzo[a]pyrene -> benzo[a]pyrene-4,5-oxide + GSH + H+  (cytosol)
   Genes: GSTA5

8372. 4,5-dihydro-4-hydroxy-5-S-glutathionyl-benzo[a]pyrene glutathione-lyase (epoxide-forming) (reversible), EC 2.5.1.18
   benzo[a]pyrene-4,5-oxide + GSH + H+ -> 4,5-dihydro-4-hydroxy-5-S-glutathionyl-benzo[a]pyrene  (cytosol)
   Genes: GSTK1

8373. 4,5-dihydro-4-hydroxy-5-S-glutathionyl-benzo[a]pyrene glutathione-lyase (epoxide-forming), EC 2.5.1.18
   4,5-dihydro-4-hydroxy-5-S-glutathionyl-benzo[a]pyrene -> benzo[a]pyrene-4,5-oxide + GSH + H+  (cytosol)
   Genes: GSTK1

8374. 4,5-dihydro-4-hydroxy-5-S-glutathionyl-benzo[a]pyrene glutathione-lyase (epoxide-forming) (reversible), EC 2.5.1.18
   benzo[a]pyrene-4,5-oxide + GSH + H+ -> 4,5-dihydro-4-hydroxy-5-S-glutathionyl-benzo[a]pyrene  (cytosol)
   Genes: GSTM2

8375. 4,5-dihydro-4-hydroxy-5-S-glutathionyl-benzo[a]pyrene glutathione-lyase (epoxide-forming), EC 2.5.1.18
   4,5-dihydro-4-hydroxy-5-S-glutathionyl-benzo[a]pyrene -> benzo[a]pyrene-4,5-oxide + GSH + H+  (cytosol)
   Genes: GSTM2

8376. 4,5-dihydro-4-hydroxy-5-S-glutathionyl-benzo[a]pyrene glutathione-lyase (epoxide-forming) (reversible), EC 2.5.1.18
   benzo[a]pyrene-4,5-oxide + GSH + H+ -> 4,5-dihydro-4-hydroxy-5-S-glutathionyl-benzo[a]pyrene  (cytosol)
   Genes: GSTA1

8377. 4,5-dihydro-4-hydroxy-5-S-glutathionyl-benzo[a]pyrene glutathione-lyase (epoxide-forming), EC 2.5.1.18
   4,5-dihydro-4-hydroxy-5-S-glutathionyl-benzo[a]pyrene -> benzo[a]pyrene-4,5-oxide + GSH + H+  (cytosol)
   Genes: GSTA1

8378. 4,5-dihydro-4-hydroxy-5-S-glutathionyl-benzo[a]pyrene glutathione-lyase (epoxide-forming) (reversible), EC 2.5.1.18
   benzo[a]pyrene-4,5-oxide + GSH + H+ -> 4,5-dihydro-4-hydroxy-5-S-glutathionyl-benzo[a]pyrene  (cytosol)
   Genes: GSTA2

8379. 4,5-dihydro-4-hydroxy-5-S-glutathionyl-benzo[a]pyrene glutathione-lyase (epoxide-forming), EC 2.5.1.18
   4,5-dihydro-4-hydroxy-5-S-glutathionyl-benzo[a]pyrene -> benzo[a]pyrene-4,5-oxide + GSH + H+  (cytosol)
   Genes: GSTA2

8380. 4,5-dihydro-4-hydroxy-5-S-glutathionyl-benzo[a]pyrene glutathione-lyase (epoxide-forming) (reversible), EC 2.5.1.18
   benzo[a]pyrene-4,5-oxide + GSH + H+ -> 4,5-dihydro-4-hydroxy-5-S-glutathionyl-benzo[a]pyrene  (cytosol)
   Genes: GSTO2

8381. 4,5-dihydro-4-hydroxy-5-S-glutathionyl-benzo[a]pyrene glutathione-lyase (epoxide-forming), EC 2.5.1.18
   4,5-dihydro-4-hydroxy-5-S-glutathionyl-benzo[a]pyrene -> benzo[a]pyrene-4,5-oxide + GSH + H+  (cytosol)
   Genes: GSTO2

8382. 4,5-dihydro-4-hydroxy-5-S-glutathionyl-benzo[a]pyrene glutathione-lyase (epoxide-forming) (reversible), EC 2.5.1.18
   benzo[a]pyrene-4,5-oxide + GSH + H+ -> 4,5-dihydro-4-hydroxy-5-S-glutathionyl-benzo[a]pyrene  (cytosol)
   Genes: GSTP1

8383. 4,5-dihydro-4-hydroxy-5-S-glutathionyl-benzo[a]pyrene glutathione-lyase (epoxide-forming), EC 2.5.1.18
   4,5-dihydro-4-hydroxy-5-S-glutathionyl-benzo[a]pyrene -> benzo[a]pyrene-4,5-oxide + GSH + H+  (cytosol)
   Genes: GSTP1

8384. 4,5-dihydro-4-hydroxy-5-S-glutathionyl-benzo[a]pyrene glutathione-lyase (epoxide-forming) (reversible), EC 2.5.1.18
   benzo[a]pyrene-4,5-oxide + GSH + H+ -> 4,5-dihydro-4-hydroxy-5-S-glutathionyl-benzo[a]pyrene  (cytosol)
   Genes: MGST2

8385. 4,5-dihydro-4-hydroxy-5-S-glutathionyl-benzo[a]pyrene glutathione-lyase (epoxide-forming), EC 2.5.1.18
   4,5-dihydro-4-hydroxy-5-S-glutathionyl-benzo[a]pyrene -> benzo[a]pyrene-4,5-oxide + GSH + H+  (cytosol)
   Genes: MGST2

8386. 4,5-dihydro-4-hydroxy-5-S-glutathionyl-benzo[a]pyrene glutathione-lyase (epoxide-forming) (reversible), EC 2.5.1.18
   benzo[a]pyrene-4,5-oxide + GSH + H+ -> 4,5-dihydro-4-hydroxy-5-S-glutathionyl-benzo[a]pyrene  (cytosol)
   Genes: GSTM1

8387. 4,5-dihydro-4-hydroxy-5-S-glutathionyl-benzo[a]pyrene glutathione-lyase (epoxide-forming), EC 2.5.1.18
   4,5-dihydro-4-hydroxy-5-S-glutathionyl-benzo[a]pyrene -> benzo[a]pyrene-4,5-oxide + GSH + H+  (cytosol)
   Genes: GSTM1

8388. 4,5-dihydro-4-hydroxy-5-S-glutathionyl-benzo[a]pyrene glutathione-lyase (epoxide-forming) (reversible), EC 2.5.1.18
   benzo[a]pyrene-4,5-oxide + GSH + H+ -> 4,5-dihydro-4-hydroxy-5-S-glutathionyl-benzo[a]pyrene  (cytosol)
   Genes: GSTM5

8389. 4,5-dihydro-4-hydroxy-5-S-glutathionyl-benzo[a]pyrene glutathione-lyase (epoxide-forming), EC 2.5.1.18
   4,5-dihydro-4-hydroxy-5-S-glutathionyl-benzo[a]pyrene -> benzo[a]pyrene-4,5-oxide + GSH + H+  (cytosol)
   Genes: GSTM5

8390. 4,5-dihydro-4-hydroxy-5-S-glutathionyl-benzo[a]pyrene glutathione-lyase (epoxide-forming) (reversible), EC 2.5.1.18
   benzo[a]pyrene-4,5-oxide + GSH + H+ -> 4,5-dihydro-4-hydroxy-5-S-glutathionyl-benzo[a]pyrene  (cytosol)
   Genes: GSTM3

8391. 4,5-dihydro-4-hydroxy-5-S-glutathionyl-benzo[a]pyrene glutathione-lyase (epoxide-forming), EC 2.5.1.18
   4,5-dihydro-4-hydroxy-5-S-glutathionyl-benzo[a]pyrene -> benzo[a]pyrene-4,5-oxide + GSH + H+  (cytosol)
   Genes: GSTM3

8392. 4,5-dihydro-4-hydroxy-5-S-glutathionyl-benzo[a]pyrene glutathione-lyase (epoxide-forming) (reversible), EC 2.5.1.18
   benzo[a]pyrene-4,5-oxide + GSH + H+ -> 4,5-dihydro-4-hydroxy-5-S-glutathionyl-benzo[a]pyrene  (cytosol)
   Genes: MGST3

8393. 4,5-dihydro-4-hydroxy-5-S-glutathionyl-benzo[a]pyrene glutathione-lyase (epoxide-forming), EC 2.5.1.18
   4,5-dihydro-4-hydroxy-5-S-glutathionyl-benzo[a]pyrene -> benzo[a]pyrene-4,5-oxide + GSH + H+  (cytosol)
   Genes: MGST3

8394. 4,5-dihydro-4-hydroxy-5-S-glutathionyl-benzo[a]pyrene glutathione-lyase (epoxide-forming) (reversible), EC 2.5.1.18
   benzo[a]pyrene-4,5-oxide + GSH + H+ -> 4,5-dihydro-4-hydroxy-5-S-glutathionyl-benzo[a]pyrene  (cytosol)
   Genes: GSTO1

8395. 4,5-dihydro-4-hydroxy-5-S-glutathionyl-benzo[a]pyrene glutathione-lyase (epoxide-forming), EC 2.5.1.18
   4,5-dihydro-4-hydroxy-5-S-glutathionyl-benzo[a]pyrene -> benzo[a]pyrene-4,5-oxide + GSH + H+  (cytosol)
   Genes: GSTO1

8396. 7,8-dihydro-7-hydroxy-8-S-glutathionyl-benzo[a]pyrene hydrolase, EC 2.5.1.18
   benzo[a]pyrene-7,8-diol + GSH + H+ -> 7,8-dihydro-7-hydroxy-8-S-glutathionyl-benzo[a]pyrene + H2O  (cytosol)
   Genes: MGST1

8397. 7,8-dihydro-7-hydroxy-8-S-glutathionyl-benzo[a]pyrene hydrolase, EC 2.5.1.18
   benzo[a]pyrene-7,8-diol + GSH + H+ -> 7,8-dihydro-7-hydroxy-8-S-glutathionyl-benzo[a]pyrene + H2O  (cytosol)
   Genes: GSTM4

8398. 7,8-dihydro-7-hydroxy-8-S-glutathionyl-benzo[a]pyrene hydrolase, EC 2.5.1.18
   benzo[a]pyrene-7,8-diol + GSH + H+ -> 7,8-dihydro-7-hydroxy-8-S-glutathionyl-benzo[a]pyrene + H2O  (cytosol)
   Genes: GSTA4

8399. 7,8-dihydro-7-hydroxy-8-S-glutathionyl-benzo[a]pyrene hydrolase, EC 2.5.1.18
   benzo[a]pyrene-7,8-diol + GSH + H+ -> 7,8-dihydro-7-hydroxy-8-S-glutathionyl-benzo[a]pyrene + H2O  (cytosol)
   Genes: GSTA3

8400. 7,8-dihydro-7-hydroxy-8-S-glutathionyl-benzo[a]pyrene hydrolase, EC 2.5.1.18
   benzo[a]pyrene-7,8-diol + GSH + H+ -> 7,8-dihydro-7-hydroxy-8-S-glutathionyl-benzo[a]pyrene + H2O  (cytosol)
   Genes: GSTA5

8401. 7,8-dihydro-7-hydroxy-8-S-glutathionyl-benzo[a]pyrene hydrolase, EC 2.5.1.18
   benzo[a]pyrene-7,8-diol + GSH + H+ -> 7,8-dihydro-7-hydroxy-8-S-glutathionyl-benzo[a]pyrene + H2O  (cytosol)
   Genes: GSTK1

8402. 7,8-dihydro-7-hydroxy-8-S-glutathionyl-benzo[a]pyrene hydrolase, EC 2.5.1.18
   benzo[a]pyrene-7,8-diol + GSH + H+ -> 7,8-dihydro-7-hydroxy-8-S-glutathionyl-benzo[a]pyrene + H2O  (cytosol)
   Genes: GSTM2

8403. 7,8-dihydro-7-hydroxy-8-S-glutathionyl-benzo[a]pyrene hydrolase, EC 2.5.1.18
   benzo[a]pyrene-7,8-diol + GSH + H+ -> 7,8-dihydro-7-hydroxy-8-S-glutathionyl-benzo[a]pyrene + H2O  (cytosol)
   Genes: GSTA1

8404. 7,8-dihydro-7-hydroxy-8-S-glutathionyl-benzo[a]pyrene hydrolase, EC 2.5.1.18
   benzo[a]pyrene-7,8-diol + GSH + H+ -> 7,8-dihydro-7-hydroxy-8-S-glutathionyl-benzo[a]pyrene + H2O  (cytosol)
   Genes: GSTA2

8405. 7,8-dihydro-7-hydroxy-8-S-glutathionyl-benzo[a]pyrene hydrolase, EC 2.5.1.18
   benzo[a]pyrene-7,8-diol + GSH + H+ -> 7,8-dihydro-7-hydroxy-8-S-glutathionyl-benzo[a]pyrene + H2O  (cytosol)
   Genes: GSTO2

8406. 7,8-dihydro-7-hydroxy-8-S-glutathionyl-benzo[a]pyrene hydrolase, EC 2.5.1.18
   benzo[a]pyrene-7,8-diol + GSH + H+ -> 7,8-dihydro-7-hydroxy-8-S-glutathionyl-benzo[a]pyrene + H2O  (cytosol)
   Genes: GSTP1

8407. 7,8-dihydro-7-hydroxy-8-S-glutathionyl-benzo[a]pyrene hydrolase, EC 2.5.1.18
   benzo[a]pyrene-7,8-diol + GSH + H+ -> 7,8-dihydro-7-hydroxy-8-S-glutathionyl-benzo[a]pyrene + H2O  (cytosol)
   Genes: MGST2

8408. 7,8-dihydro-7-hydroxy-8-S-glutathionyl-benzo[a]pyrene hydrolase, EC 2.5.1.18
   benzo[a]pyrene-7,8-diol + GSH + H+ -> 7,8-dihydro-7-hydroxy-8-S-glutathionyl-benzo[a]pyrene + H2O  (cytosol)
   Genes: GSTM1

8409. 7,8-dihydro-7-hydroxy-8-S-glutathionyl-benzo[a]pyrene hydrolase, EC 2.5.1.18
   benzo[a]pyrene-7,8-diol + GSH + H+ -> 7,8-dihydro-7-hydroxy-8-S-glutathionyl-benzo[a]pyrene + H2O  (cytosol)
   Genes: GSTM5

8410. 7,8-dihydro-7-hydroxy-8-S-glutathionyl-benzo[a]pyrene hydrolase, EC 2.5.1.18
   benzo[a]pyrene-7,8-diol + GSH + H+ -> 7,8-dihydro-7-hydroxy-8-S-glutathionyl-benzo[a]pyrene + H2O  (cytosol)
   Genes: GSTM3

8411. 7,8-dihydro-7-hydroxy-8-S-glutathionyl-benzo[a]pyrene hydrolase, EC 2.5.1.18
   benzo[a]pyrene-7,8-diol + GSH + H+ -> 7,8-dihydro-7-hydroxy-8-S-glutathionyl-benzo[a]pyrene + H2O  (cytosol)
   Genes: MGST3

8412. 7,8-dihydro-7-hydroxy-8-S-glutathionyl-benzo[a]pyrene hydrolase, EC 2.5.1.18
   benzo[a]pyrene-7,8-diol + GSH + H+ -> 7,8-dihydro-7-hydroxy-8-S-glutathionyl-benzo[a]pyrene + H2O  (cytosol)
   Genes: GSTO1

8413. (1R)-hydroxy-(2R)-glutathionyl-1,2-dihydronaphthalene glutathione-lyase (epoxide-forming), EC 2.5.1.18
   (1R,2S)-naphthalene 1,2-oxide + GSH -> (1R)-hydroxy-(2R)-glutathionyl-1,2-dihydronaphthalene + H+  (cytosol)
   Genes: MGST1

8414. (1R)-hydroxy-(2R)-glutathionyl-1,2-dihydronaphthalene glutathione-lyase (epoxide-forming), EC 2.5.1.18
   (1R,2S)-naphthalene 1,2-oxide + GSH -> (1R)-hydroxy-(2R)-glutathionyl-1,2-dihydronaphthalene + H+  (cytosol)
   Genes: GSTM4

8415. (1R)-hydroxy-(2R)-glutathionyl-1,2-dihydronaphthalene glutathione-lyase (epoxide-forming), EC 2.5.1.18
   (1R,2S)-naphthalene 1,2-oxide + GSH -> (1R)-hydroxy-(2R)-glutathionyl-1,2-dihydronaphthalene + H+  (cytosol)
   Genes: GSTA4

8416. (1R)-hydroxy-(2R)-glutathionyl-1,2-dihydronaphthalene glutathione-lyase (epoxide-forming), EC 2.5.1.18
   (1R,2S)-naphthalene 1,2-oxide + GSH -> (1R)-hydroxy-(2R)-glutathionyl-1,2-dihydronaphthalene + H+  (cytosol)
   Genes: GSTA3

8417. (1R)-hydroxy-(2R)-glutathionyl-1,2-dihydronaphthalene glutathione-lyase (epoxide-forming), EC 2.5.1.18
   (1R,2S)-naphthalene 1,2-oxide + GSH -> (1R)-hydroxy-(2R)-glutathionyl-1,2-dihydronaphthalene + H+  (cytosol)
   Genes: GSTA5

8418. (1R)-hydroxy-(2R)-glutathionyl-1,2-dihydronaphthalene glutathione-lyase (epoxide-forming), EC 2.5.1.18
   (1R,2S)-naphthalene 1,2-oxide + GSH -> (1R)-hydroxy-(2R)-glutathionyl-1,2-dihydronaphthalene + H+  (cytosol)
   Genes: GSTK1

8419. (1R)-hydroxy-(2R)-glutathionyl-1,2-dihydronaphthalene glutathione-lyase (epoxide-forming), EC 2.5.1.18
   (1R,2S)-naphthalene 1,2-oxide + GSH -> (1R)-hydroxy-(2R)-glutathionyl-1,2-dihydronaphthalene + H+  (cytosol)
   Genes: GSTM2

8420. (1R)-hydroxy-(2R)-glutathionyl-1,2-dihydronaphthalene glutathione-lyase (epoxide-forming), EC 2.5.1.18
   (1R,2S)-naphthalene 1,2-oxide + GSH -> (1R)-hydroxy-(2R)-glutathionyl-1,2-dihydronaphthalene + H+  (cytosol)
   Genes: GSTA1

8421. (1R)-hydroxy-(2R)-glutathionyl-1,2-dihydronaphthalene glutathione-lyase (epoxide-forming), EC 2.5.1.18
   (1R,2S)-naphthalene 1,2-oxide + GSH -> (1R)-hydroxy-(2R)-glutathionyl-1,2-dihydronaphthalene + H+  (cytosol)
   Genes: GSTA2

8422. (1R)-hydroxy-(2R)-glutathionyl-1,2-dihydronaphthalene glutathione-lyase (epoxide-forming), EC 2.5.1.18
   (1R,2S)-naphthalene 1,2-oxide + GSH -> (1R)-hydroxy-(2R)-glutathionyl-1,2-dihydronaphthalene + H+  (cytosol)
   Genes: GSTO2

8423. (1R)-hydroxy-(2R)-glutathionyl-1,2-dihydronaphthalene glutathione-lyase (epoxide-forming), EC 2.5.1.18
   (1R,2S)-naphthalene 1,2-oxide + GSH -> (1R)-hydroxy-(2R)-glutathionyl-1,2-dihydronaphthalene + H+  (cytosol)
   Genes: GSTP1

8424. (1R)-hydroxy-(2R)-glutathionyl-1,2-dihydronaphthalene glutathione-lyase (epoxide-forming), EC 2.5.1.18
   (1R,2S)-naphthalene 1,2-oxide + GSH -> (1R)-hydroxy-(2R)-glutathionyl-1,2-dihydronaphthalene + H+  (cytosol)
   Genes: MGST2

8425. (1R)-hydroxy-(2R)-glutathionyl-1,2-dihydronaphthalene glutathione-lyase (epoxide-forming), EC 2.5.1.18
   (1R,2S)-naphthalene 1,2-oxide + GSH -> (1R)-hydroxy-(2R)-glutathionyl-1,2-dihydronaphthalene + H+  (cytosol)
   Genes: GSTM1

8426. (1R)-hydroxy-(2R)-glutathionyl-1,2-dihydronaphthalene glutathione-lyase (epoxide-forming), EC 2.5.1.18
   (1R,2S)-naphthalene 1,2-oxide + GSH -> (1R)-hydroxy-(2R)-glutathionyl-1,2-dihydronaphthalene + H+  (cytosol)
   Genes: GSTM5

8427. (1R)-hydroxy-(2R)-glutathionyl-1,2-dihydronaphthalene glutathione-lyase (epoxide-forming), EC 2.5.1.18
   (1R,2S)-naphthalene 1,2-oxide + GSH -> (1R)-hydroxy-(2R)-glutathionyl-1,2-dihydronaphthalene + H+  (cytosol)
   Genes: GSTM3

8428. (1R)-hydroxy-(2R)-glutathionyl-1,2-dihydronaphthalene glutathione-lyase (epoxide-forming), EC 2.5.1.18
   (1R,2S)-naphthalene 1,2-oxide + GSH -> (1R)-hydroxy-(2R)-glutathionyl-1,2-dihydronaphthalene + H+  (cytosol)
   Genes: MGST3

8429. (1R)-hydroxy-(2R)-glutathionyl-1,2-dihydronaphthalene glutathione-lyase (epoxide-forming), EC 2.5.1.18
   (1R,2S)-naphthalene 1,2-oxide + GSH -> (1R)-hydroxy-(2R)-glutathionyl-1,2-dihydronaphthalene + H+  (cytosol)
   Genes: GSTO1

8430. (1S)-hydroxy-(2S)-glutathionyl-1,2-dihydronaphthalene glutathione-lyase (epoxide-forming), EC 2.5.1.18
   (1S,2R)-naphthalene 1,2-oxide + GSH -> (1S)-hydroxy-(2S)-glutathionyl-1,2-dihydronaphthalene + H+  (cytosol)
   Genes: MGST1

8431. (1S)-hydroxy-(2S)-glutathionyl-1,2-dihydronaphthalene glutathione-lyase (epoxide-forming), EC 2.5.1.18
   (1S,2R)-naphthalene 1,2-oxide + GSH -> (1S)-hydroxy-(2S)-glutathionyl-1,2-dihydronaphthalene + H+  (cytosol)
   Genes: GSTM4

8432. (1S)-hydroxy-(2S)-glutathionyl-1,2-dihydronaphthalene glutathione-lyase (epoxide-forming), EC 2.5.1.18
   (1S,2R)-naphthalene 1,2-oxide + GSH -> (1S)-hydroxy-(2S)-glutathionyl-1,2-dihydronaphthalene + H+  (cytosol)
   Genes: GSTA4

8433. (1S)-hydroxy-(2S)-glutathionyl-1,2-dihydronaphthalene glutathione-lyase (epoxide-forming), EC 2.5.1.18
   (1S,2R)-naphthalene 1,2-oxide + GSH -> (1S)-hydroxy-(2S)-glutathionyl-1,2-dihydronaphthalene + H+  (cytosol)
   Genes: GSTA3

8434. (1S)-hydroxy-(2S)-glutathionyl-1,2-dihydronaphthalene glutathione-lyase (epoxide-forming), EC 2.5.1.18
   (1S,2R)-naphthalene 1,2-oxide + GSH -> (1S)-hydroxy-(2S)-glutathionyl-1,2-dihydronaphthalene + H+  (cytosol)
   Genes: GSTA5

8435. (1S)-hydroxy-(2S)-glutathionyl-1,2-dihydronaphthalene glutathione-lyase (epoxide-forming), EC 2.5.1.18
   (1S,2R)-naphthalene 1,2-oxide + GSH -> (1S)-hydroxy-(2S)-glutathionyl-1,2-dihydronaphthalene + H+  (cytosol)
   Genes: GSTK1

8436. (1S)-hydroxy-(2S)-glutathionyl-1,2-dihydronaphthalene glutathione-lyase (epoxide-forming), EC 2.5.1.18
   (1S,2R)-naphthalene 1,2-oxide + GSH -> (1S)-hydroxy-(2S)-glutathionyl-1,2-dihydronaphthalene + H+  (cytosol)
   Genes: GSTM2

8437. (1S)-hydroxy-(2S)-glutathionyl-1,2-dihydronaphthalene glutathione-lyase (epoxide-forming), EC 2.5.1.18
   (1S,2R)-naphthalene 1,2-oxide + GSH -> (1S)-hydroxy-(2S)-glutathionyl-1,2-dihydronaphthalene + H+  (cytosol)
   Genes: GSTA1

8438. (1S)-hydroxy-(2S)-glutathionyl-1,2-dihydronaphthalene glutathione-lyase (epoxide-forming), EC 2.5.1.18
   (1S,2R)-naphthalene 1,2-oxide + GSH -> (1S)-hydroxy-(2S)-glutathionyl-1,2-dihydronaphthalene + H+  (cytosol)
   Genes: GSTA2

8439. (1S)-hydroxy-(2S)-glutathionyl-1,2-dihydronaphthalene glutathione-lyase (epoxide-forming), EC 2.5.1.18
   (1S,2R)-naphthalene 1,2-oxide + GSH -> (1S)-hydroxy-(2S)-glutathionyl-1,2-dihydronaphthalene + H+  (cytosol)
   Genes: GSTO2

8440. (1S)-hydroxy-(2S)-glutathionyl-1,2-dihydronaphthalene glutathione-lyase (epoxide-forming), EC 2.5.1.18
   (1S,2R)-naphthalene 1,2-oxide + GSH -> (1S)-hydroxy-(2S)-glutathionyl-1,2-dihydronaphthalene + H+  (cytosol)
   Genes: GSTP1

8441. (1S)-hydroxy-(2S)-glutathionyl-1,2-dihydronaphthalene glutathione-lyase (epoxide-forming), EC 2.5.1.18
   (1S,2R)-naphthalene 1,2-oxide + GSH -> (1S)-hydroxy-(2S)-glutathionyl-1,2-dihydronaphthalene + H+  (cytosol)
   Genes: MGST2

8442. (1S)-hydroxy-(2S)-glutathionyl-1,2-dihydronaphthalene glutathione-lyase (epoxide-forming), EC 2.5.1.18
   (1S,2R)-naphthalene 1,2-oxide + GSH -> (1S)-hydroxy-(2S)-glutathionyl-1,2-dihydronaphthalene + H+  (cytosol)
   Genes: GSTM1

8443. (1S)-hydroxy-(2S)-glutathionyl-1,2-dihydronaphthalene glutathione-lyase (epoxide-forming), EC 2.5.1.18
   (1S,2R)-naphthalene 1,2-oxide + GSH -> (1S)-hydroxy-(2S)-glutathionyl-1,2-dihydronaphthalene + H+  (cytosol)
   Genes: GSTM5

8444. (1S)-hydroxy-(2S)-glutathionyl-1,2-dihydronaphthalene glutathione-lyase (epoxide-forming), EC 2.5.1.18
   (1S,2R)-naphthalene 1,2-oxide + GSH -> (1S)-hydroxy-(2S)-glutathionyl-1,2-dihydronaphthalene + H+  (cytosol)
   Genes: GSTM3

8445. (1S)-hydroxy-(2S)-glutathionyl-1,2-dihydronaphthalene glutathione-lyase (epoxide-forming), EC 2.5.1.18
   (1S,2R)-naphthalene 1,2-oxide + GSH -> (1S)-hydroxy-(2S)-glutathionyl-1,2-dihydronaphthalene + H+  (cytosol)
   Genes: MGST3

8446. (R)-Lactaldehyde:NAD+ oxidoreductase (glutathione-formylating), EC 1.1.1.1
   (R)-S-lactoylglutathione + H+ + NADH -> D-lactaldehyde + GSH + NAD+  (cytosol)
   Genes: ADHFE1

8447. (R)-Lactaldehyde:NAD+ oxidoreductase (glutathione-formylating) (reversible), EC 1.1.1.1
   D-lactaldehyde + GSH + NAD+ -> (R)-S-lactoylglutathione + H+ + NADH  (cytosol)
   Genes: ADHFE1

8448. (R)-Lactaldehyde:NAD+ oxidoreductase (glutathione-formylating), EC 1.1.1.1
   (R)-S-lactoylglutathione + H+ + NADH -> D-lactaldehyde + GSH + NAD+  (cytosol)
   Genes: ADH6

8449. (R)-Lactaldehyde:NAD+ oxidoreductase (glutathione-formylating) (reversible), EC 1.1.1.1
   D-lactaldehyde + GSH + NAD+ -> (R)-S-lactoylglutathione + H+ + NADH  (cytosol)
   Genes: ADH6

8450. (R)-Lactaldehyde:NAD+ oxidoreductase (glutathione-formylating), EC 1.1.1.1
   (R)-S-lactoylglutathione + H+ + NADH -> D-lactaldehyde + GSH + NAD+  (cytosol)
   Genes: ADH1A

8451. (R)-Lactaldehyde:NAD+ oxidoreductase (glutathione-formylating) (reversible), EC 1.1.1.1
   D-lactaldehyde + GSH + NAD+ -> (R)-S-lactoylglutathione + H+ + NADH  (cytosol)
   Genes: ADH1A

8452. (R)-Lactaldehyde:NAD+ oxidoreductase (glutathione-formylating), EC 1.1.1.1
   (R)-S-lactoylglutathione + H+ + NADH -> D-lactaldehyde + GSH + NAD+  (cytosol)
   Genes: ADH7

8453. (R)-Lactaldehyde:NAD+ oxidoreductase (glutathione-formylating) (reversible), EC 1.1.1.1
   D-lactaldehyde + GSH + NAD+ -> (R)-S-lactoylglutathione + H+ + NADH  (cytosol)
   Genes: ADH7

8454. (R)-Lactaldehyde:NAD+ oxidoreductase (glutathione-formylating), EC 1.1.1.1
   (R)-S-lactoylglutathione + H+ + NADH -> D-lactaldehyde + GSH + NAD+  (cytosol)
   Genes: ADH1B

8455. (R)-Lactaldehyde:NAD+ oxidoreductase (glutathione-formylating) (reversible), EC 1.1.1.1
   D-lactaldehyde + GSH + NAD+ -> (R)-S-lactoylglutathione + H+ + NADH  (cytosol)
   Genes: ADH1B